SRR9274903.asm1 (Gibbons-Lab/2021_microbiome_course_data): Amino Acid Metabolism
Organism: an organism or community that the file does not name
53 reactions and 25 genes.
The model file names no subsystems; reactions are grouped by the subsystem or pathway that their identifiers have in BiGG, VMH, KEGG or MetaCyc, so a group may be only a fragment of its pathway.

reaction | equation | compartment | EC | gene rule | PMID
2ACLMM: 2-Acetolactate methylmutase | (S)-2-Acetolactate → 2-Oxo-3-hydroxyisovalerate | cytosol | - | k141_389_28 | -
KARA4: (R)-2,3-Dihydroxy-3-methylbutanoate:NADP+ oxidoreductase | (R)-2,3-Dihydroxy-3-methylbutanoate + NADP+ ⇌ 2-Oxo-3-hydroxyisovalerate + H+ + NADPH | cytosol | - | k141_389_28 | -
2MBALDH: 2 methylbutanal dehydrogenase acid forming | 2 methylbutyraldehyde + H2O + NAD+ ⇌ 2 methyl butanoic acid + 2 H+ + NADH | cytosol | - | - | -
ACLS_b: Acetolactate synthase | (S)-2-Acetolactate + Thiamine diphosphate ⇌ Hydroxy ethyl Thiamin diphosphate + Pyruvate | cytosol | 2.2.1.6 | k141_389_31 | -
ACSERHS: O3-Acetyl-L-serine acetate-lyase (adding hydrogen sulfide) | O-Acetyl-L-serine + Reduced thioredoxin + Thiosulfate → Acetate + L-Cysteine + Sulfite + Oxidized thioredoxin + H+ | cytosol | - | k141_256_129 | -
ASPTA4: Aspartate transaminase | 2-Oxoglutarate + L-Cysteine → L-Glutamate + Mercaptopyruvate | cytosol | - | k141_476_63 | -
AMPEP5: Aminopeptidase | Ala L glu L + H2O ⇌ L-Alanine + L-Glutamate | cytosol | - | k141_819_27 | -
ALAD_L: L-alanine dehydrogenase | L-Alanine + H2O + NAD+ → H+ + NADH + Ammonium + Pyruvate | cytosol | 1.4.1.1 | k141_471_2 | -
AMPEP12: Aminopeptidase | Ala-Gln + H2O ⇌ L-Alanine + L-Glutamine | cytosol | - | k141_819_27 | -
AMPEP13: Aminopeptidase | Ala L asp L + H2O ⇌ L-Alanine + L-Aspartate | cytosol | - | k141_819_27 | -
AMPEP14: Aminopeptidase | H2O + H+ + Met L ala L C8H16N2O3S ⇌ L-Alanine + L-Methionine | cytosol | - | k141_819_27 | -
AMPEP2: Aminopeptidase | Ala-L-Thr-L + H2O ⇌ L-Alanine + L-Threonine | cytosol | - | k141_819_27 | -
AMPEP4: Aminopeptidase | L-alanylglycine + H2O ⇌ L-Alanine + Glycine | cytosol | - | k141_819_27 | -
AMPEP6: Aminopeptidase | Ala-Leu + H2O ⇌ L-Alanine + L-Leucine | cytosol | - | k141_819_27 | -
AMPEP7: Aminopeptidase | Ala-His + H2O ⇌ L-Alanine + L-Histidine | cytosol | - | k141_819_27 | -
GLYLEUAP: Gly-Leu aminopeptidase | Gly-Leu + H2O ⇌ Glycine + L-Leucine + H+ | cytosol | - | k141_819_27 | -
AMPEP1: Aminopeptidase | Gly asn L + H2O ⇌ L-Asparagine + Glycine | cytosol | - | k141_819_27 | -
AMPEP10: Aminopeptidase | Gly asp L + H2O ⇌ L-Aspartate + Glycine | cytosol | - | k141_819_27 | -
ARGSS2: Argininosuccinate synthase, reversible | L-Aspartate + ATP + L-Citrulline → AMP + N(omega)-(L-Arginino)succinate + Diphosphate + H+ | cytosol | - | k141_802_73 | -
LASP2OA: L-Aspartate 2-oxoglutarate aminotransferase | L-Arogenate + Oxaloacetate ⇌ L-Aspartate + Prephenate + H+ | cytosol | - | k141_462_157 | -
AMPEP3: Aminopeptidase | Gly-Gln + H2O ⇌ L-Glutamine + Glycine | cytosol | - | k141_819_27 | -
CBPS_1: Carbamoyl-phosphate synthase (glutamine-hydrolysing) | 2 ATP + L-Glutamine + H2O + Bicarbonate → 2 ADP + Carbamoyl phosphate + L-Glutamate + 2 H+ + Phosphate | cytosol | - | k141_766_98 and k141_766_99 | -
AMPEP8: Aminopeptidase | Gly glu L + H2O ⇌ L-Glutamate + Glycine | cytosol | - | k141_819_27 | -
AMPEP9: Aminopeptidase | Gly-Met + H2O ⇌ Glycine + L-Methionine | cytosol | - | k141_819_27 | -
GLYCYSAP: Gly-Cys aminopeptidase | Gly-Cys + H2O ⇌ L-Cysteine + Glycine + H+ | cytosol | - | k141_819_27 | -
GLYPHEAP: Gly-Phe aminopeptidase | Gly-Phe + H2O ⇌ Glycine + L-Phenylalanine + H+ | cytosol | - | k141_819_27 | -
GLYTYRAP: Gly-Try aminopeptidase | Gly-Tyr + H2O ⇌ Glycine + L-Tyrosine + H+ | cytosol | - | k141_819_27 | -
PTHRP: Phospho-threonine phosphatase | H2O + L-Threonine O-3-phosphate ⇌ Phosphate + L-Threonine | cytosol | - | k141_587_19 | -
AMPEP11: Aminopeptidase | Gly pro L C7H12N2O3 + H2O → Glycine + H+ + L-Proline | cytosol | - | k141_819_27 | -
AMPEP16: Aminopeptidase | H2O + Lysine-glutamine-glycine tripeptide → L-Glutamate + Glycine + L-Lysine | cytosol | - | k141_819_27 | -
AMPEP17: Aminopeptidase | Glycine-glycine-glutamine tripeptide + H2O → L-Glutamine + 2 Glycine | cytosol | - | k141_819_27 | -
AMPEP18: Aminopeptidase | H2O + Serine-glutamine-glycine tripeptide → L-Glutamate + Glycine + L-Serine | cytosol | - | k141_819_27 | -
ASAD_1: Aspartate-semialdehyde dehydrogenase | 4-Phospho-L-aspartate + NADPH + H+ ⇌ L-Aspartate 4-semialdehyde + NADP+ + Phosphate | cytosol | - | k141_503_139 | -
CSPMDDH: Carboxyspermidine dehydrogenase | L-Aspartate 4-semialdehyde + H+ + NADPH + Putrescine → Carboxyspermidine + H2O + NADP+ | cytosol | 1.5.1.43 | k141_953_6 | -
CSPMDDC: Carboxynorspermidine decarboxylase | Carboxyspermidine + H+ → CO2 + Spermidine | cytosol | 4.1.1.96 | k141_1102_123 | -
CYSGL: Cystathionine gamma-lyase | O-Acetyl-L-serine + L-Homocysteine → Acetate + L-Cystathionine + H+ | cytosol | - | k141_379_13 | -
DDPA_1: 3-deoxy-D-arabino-heptulosonate 7-phosphate synthetase | D-Erythrose 4-phosphate + H2O + Phosphoenolpyruvate → 2-Dehydro-3-deoxy-D-arabino-heptonate 7-phosphate + Phosphate | cytosol | - | k141_882_91 | -
HCITS: Homocitrate synthase | Acetyl-CoA + 2-Oxoglutarate + H2O + 2 H+ → CoA + 2 Hydroxybutane 1 2 4 tricarboxylate C7H7O7 | cytosol | - | k141_765_51 or k141_765_55 | -
IPMD_1: 3-isopropylmalate dehydrogenase | 3-Carboxy-2-hydroxy-4-methylpentanoate + NAD+ → (2S)-2-isopropyl-3-oxosuccinate + H+ + NADH | cytosol | - | k141_765_49 | -
IPMD2: (2S)-2-isopropyl-3-oxosuccinate decarboxylation (spontaneous) | (2S)-2-isopropyl-3-oxosuccinate + H+ → 4-Methyl-2-oxopentanoate + CO2 | cytosol | - | - | -
LDAPAT: LL-diaminopimelate aminotransferase | LL-2,6-Diaminoheptanedioate + 2-Oxoglutarate → L-Glutamate + H2O + H+ + 2,3,4,5-Tetrahydrodipicolinate | cytosol | 2.6.1.83 | k141_356_36 | -
LHISO: L-Histidinol NAD oxidoreductase | L-Histidinol + NAD+ → H+ + L-Histidinal + NADH | cytosol | - | k141_953_33 | -
LHIST: L-Histidinal NAD oxidoreductase | H2O + L-Histidinal + NAD+ → 2 H+ + L-Histidine + NADH | cytosol | - | k141_953_33 | -
PRATPP_1: Phosphoribosyl-ATP pyrophosphatase | H2O + 1-(5-Phosphoribosyl)-ATP → Diphosphate + 1-(5-Phosphoribosyl)-AMP + H+ | cytosol | - | k141_540_7 | -
PTAILE: 2 oxobutanoyl coa phosphotransacetylation | 2-Methylbutanoyl-CoA + Phosphate → 2 methylbutanoyl p + CoA | cytosol | - | k141_503_166 | -
ACKILE: 2 methylbutanoyl p acyl kinase | 2 methylbutanoyl p + ADP → 2 methyl butanoic acid + ATP | cytosol | - | k141_503_167 | -
PTALEU: Isovaleryl coa phosphotransacetylation | Isovaleryl-CoA + Phosphate → CoA + Isovaleryl phosphate | cytosol | - | k141_503_166 | -
ACKLEU: Isovaleryl p acyl kinase | ADP + Isovaleryl phosphate → 3 methylbutanoic acid + ATP | cytosol | - | k141_503_167 | -
PTAVAL: Isobutyryl phosphotransacetylase | Isobutyryl-CoA + Phosphate → CoA + Isobutyryl phosphate | cytosol | - | k141_503_166 | -
ACKVAL: Isobutyryl p acyl kinase | ADP + Isobutyryl phosphate → 2 methylpropanoic acid + ATP | cytosol | - | k141_503_167 | -
2MPAt6: 2 methylpropanoic acid transport H symport | 2 methylpropanoic acid [cytosol] + H+ [cytosol] ⇌ 2 methylpropanoic acid [extracellular space] + H+ [extracellular space] | several | - | - | -
SHKK_1: Shikimate kinase | ATP + Shikimate → ADP + Shikimate 5-phosphate + H+ | cytosol | - | k141_243_48 | -
STPT1: Phosphoserine:homoserine phosphotransferase | L-Homoserine + O-Phospho-L-serine → O-Phospho-L-homoserine + L-Serine | cytosol | - | - | -